gamma-linolenate biosynthesis II (animals) in Phaseolus vulgaris
Subsystem of Phaseolus_vulgaris_SEED_model (dengxiao01/model_contorl), a genome-scale metabolic model of Phaseolus vulgaris. It holds 3 reactions and 10 genes.
The model file names no subsystems; reactions are grouped by the subsystem or pathway that their identifiers have in BiGG, VMH, KEGG or MetaCyc, so a group may be only a fragment of its pathway.

reaction | equation | compartment | EC | gene rule | PMID
RXN-9673 | ATP + CoA + Linoleate => PPi + AMP + Linoleoyl-CoA | stroma_0 | 6.2.1.3 | Phvul.002G164000.1 or Phvul.006G005500.1 or Phvul.003G010600.1 or Phvul.006G005400.1 or Phvul.007G054900.1 or Phvul.007G212500.1 or Phvul.002G297800.1 or Phvul.008G163100.1 or Phvul.009G124800.1 or Phvul.011G049400.1 | -
RXN-9673 | ATP + CoA + Linoleate => PPi + AMP + Linoleoyl-CoA | endoplasmic_Reticulum_0 | 6.2.1.3 | Phvul.002G164000.1 or Phvul.006G005500.1 or Phvul.003G010600.1 or Phvul.006G005400.1 or Phvul.007G054900.1 or Phvul.007G212500.1 or Phvul.002G297800.1 or Phvul.008G163100.1 or Phvul.009G124800.1 or Phvul.011G049400.1 | -
RXN-9673 | ATP + CoA + Linoleate => PPi + AMP + Linoleoyl-CoA | peroxisome_0 | 6.2.1.3 | Phvul.002G164000.1 or Phvul.006G005500.1 or Phvul.003G010600.1 or Phvul.006G005400.1 or Phvul.007G054900.1 or Phvul.007G212500.1 or Phvul.002G297800.1 or Phvul.008G163100.1 or Phvul.009G124800.1 or Phvul.011G049400.1 | -

Genes: Phvul.002G164000.1, Phvul.006G005500.1, Phvul.003G010600.1, Phvul.006G005400.1, Phvul.007G054900.1, Phvul.007G212500.1, Phvul.002G297800.1, Phvul.008G163100.1, Phvul.009G124800.1, Phvul.011G049400.1